One subsystem of Path2Models BMID000000142232, a genome-scale metabolic model of Mycoplasma gallisepticum WI01_2001.043-13-2P: 4 reactions and 4 genes.
The model assigns no subsystems; reactions are grouped by the KEGG pathway of their KEGG reaction, so a group may be only a fragment of its pathway. Arrows are two-way because the pipeline did not curate directions.

1. acyl-CoA:1-acyl-sn-glycerol-3-phosphate 2-O-acyltransferase, EC 2.3.1.51
   a 1,2-diacylglycerol-3-phosphate + CoA ⇌ 1-acyl-sn-glycerol 3-phosphate + acyl-CoA  (intracellular)
   Genes: HFMG01WIA_2995

2. acyl-CoA:sn-glycerol-3-phosphate 1-O-acyltransferase, EC 2.3.1.15
   CoA + 1-acyl-sn-glycerol 3-phosphate ⇌ acyl-CoA + sn-glycerol 3-phosphate(2-)  (intracellular)
   Genes: HFMG01WIA_2872 or HFMG01WIA_3618

3. ATP:glycerol 3-phosphotransferase, EC 2.7.1.30
   H(+) + sn-glycerol 3-phosphate(2-) + ADP ⇌ ATP + alditol  (intracellular)
   Genes: HFMG01WIA_0088

4. sn-glycerol-3-phosphate phosphohydrolase, EC 3.1.3.21
   H2O + sn-glycerol 3-phosphate(2-) ⇌ alditol + phosphate  (intracellular)
   Genes: HFMG01WIA_0088

Subsystem: Glycerolipid metabolism